386414.5 (emmamglass/ProbioticsAndWomensHealth): Lipopolysaccharide biosynthesis
Organism: Hoylesella timonensis
13 reactions and 16 genes.
The model file names no subsystems; reactions are grouped by the subsystem or pathway that their identifiers have in BiGG, VMH, KEGG or MetaCyc, so a group may be only a fragment of its pathway.
The model names genes by KEGG entries, such as pdt:Prede_1924. These are probably homologs, not this organism's own genes.

reaction | equation | compartment | EC | gene rule | PMID
rxn32365_c: 2-Dehydro-3-deoxy-D-octonate-8-phosphate | Phosphoenolpyruvate + D-Arabinose5-phosphate + H2O → 3-Deoxy-D-manno-octulosonate8-phosphate + Phosphate | cytosol | 2.5.1.55, 4.1.2.16 | pdt:Prede_1924 | -
rxn32076_c: 3-Deoxy-Manno-Octulosonate-8-Phosphatase | H2O + 3-Deoxy-D-manno-octulosonate8-phosphate → Phosphate + KDO | cytosol | 3.1.3.45 | peo:AS203_06685 | -
rxn02405_c: CTP:3-deoxy-D-manno-octulosonate cytidylyltransferase | KDO + CTP → CMP-KDO + PPi + H+ | cytosol | 2.7.7.38 | poc:NCTC13071_01407 or lyj:FKV23_08795 | -
rxn03439_c: Cmp-3-Deoxy-D-Manno-Oct-2-Ulosonate:(Kdo)-Lipid Iva 3-Deoxy-D-Manno-Oct-2-Ulosonate Transferase | KDO-lipid IV(A) + CMP-KDO ⇌ kdo2-lipid iva + CMP + H+ | cytosol | 2.4.99.13 | hhl:Halha_2401 or peo:AS203_11215 | -
rxn20026_c: LAUROYLACYLTRAN-RXN | kdo2-lipid iva + Dodecanoyl-ACP ⇌ Lauroyl-KDO2-lipid IV(A) + ACP | cytosol | 2.3.1.-, 2.3.1.241 | pmz:HMPREF0659_A6393 | -
rxn06848_c: Endotoxin Synthesis (myristoyl transferase) | kdo2-lipid a + ACP ⇌ Lauroyl-KDO2-lipid IV(A) + Myristoyl-ACP | cytosol | 2.3.1.- | btrh:F543_17070 | -
rxn06729_c: (R)-3-Hydroxytetradecanoly-[Acyl-Carrier-Protein]:Udp-N-Acetyl-Glucosamine 3-O-(3-Hydroxytetradecanoyl)Transferase | UDP-N-acetylglucosamine + HMA + H+ ⇌ UDP-3-O-(beta-hydroxymyristoyl)-N-acetylglucosamine + ACP | cytosol | 2.3.1.129 | pdt:Prede_0554 or pdt:Prede_2670 | -
rxn31098_c: LpxC deacetylase | H2O + UDP-3-O-(beta-hydroxymyristoyl)-N-acetylglucosamine ⇌ Acetate + UDP-3-O-(beta-hydroxymyristoyl)-D-glucosamine | cytosol | 3.5.1.108 | pdn:HMPREF9137_0004 | -
rxn06723_c: (3R)-3-Hydroxymyristoyl-[Acyl-Carrier Protein]:Udp-3-O-[(3R)-3-Hydroxymyristoyl]-Alpha-D-Glucosamine N-Acetyltransferase | UDP-2,3-bis(3-hydroxytetradecanoyl)glucosamine + ACP ⇌ UDP-3-O-(beta-hydroxymyristoyl)-D-glucosamine + HMA | cytosol | 2.3.1.191 | pmz:HMPREF0659_A5821 | -
rxn03182_c: Cmp-3-Deoxy-D-Manno-Oct-2-Ulosonate:Lipid Iva 3-Deoxy-D-Manno-Oct-2-Ulosonate Transferase | CMP-KDO + Lipid IV(A) ⇌ KDO-lipid IV(A) + CMP + H+ | cytosol | 2.4.99.12 | hhl:Halha_2401 or peo:AS203_11215 | -
rxn20046_c: Udp-2,3-Diacylglucosamine Pyrophosphatase | H2O + UDP-2,3-bis(3-hydroxytetradecanoyl)glucosamine → 2 H+ + UMP + Lipid X | cytosol | 3.6.1.54 | peo:AS203_01225 | -
rxn03159_c: Udp-2,3-Bis(3-Hydroxytetradecanoyl)Glucosamine:2,3-Bis-(3-Hydroxytetradecanoyl)-Alpha-D-Glucosaminyl-1-Phosphate 2,3-Bis(3-Hydroxytetradecanoyl)-Glucosaminyltransferase | UDP-2,3-bis(3-hydroxytetradecanoyl)glucosamine + Lipid X ⇌ Lipid A disaccharide + UDP | cytosol | 2.4.1.182 | bacc:BRDCF_p905 or peo:AS203_01945 | -
rxn27286_c: Lipid-A 4'-Kinase | Lipid A disaccharide + ATP ⇌ Lipid IV(A) + ADP + H+ | cytosol | 2.7.1.130 | pdt:Prede_1994 | -